Organism: Mus musculus
Category: Metabolic
Propagated by homology from PW039093

## Description
A triglyceride (TG, triacylglycerol, TAG, or triacylglyceride) is an ester derived from glycerol and three fatty acids. Triglycerides are the main constituents of body fat in humans and other animals, as well as vegetable fat. They are also present in the blood to enable the bidirectional transference of adipose fat and blood glucose from the liver, and are a major component of human skin oils. (Wikipedia) De novo biosynthesis of triglycerides is also known as the phosphatidic acid pathway, and it is mainly associated with the liver and adipose tissue. All membrane-localized enzymes are coloured dark green in the image. First, dihydroxyacetone phosphate (or glycerone phosphate) from glycolysis is used by the cytosolic enzyme glycerol-3-phosphate dehydrogenase [NAD(+)] to synthesize sn-glycerol 3-phosphate. Second, the mitochondrial outer membrane enzyme glycerol-3-phosphate acyltransferase esterifies an acyl-group to the sn-1 position of sn-glycerol 3-phosphate to form 1-acyl-sn-glycerol 3-phosphate (lysophosphatidic acid or LPA). The next three steps are localized to the endoplasmic reticulum membrane. The enzyme 1-acyl-sn-glycerol-3-phosphate acyltransferase converts LPA into phosphatidic acid (1,2-diacyl-sn-glycerol 3-phosphate) by esterifying an acyl-group to the sn-2 position of the glycerol backbone. Next, magnesium-dependent phosphatidate phosphatase catalyzes the conversion of phosphatidic acid into diacylglycerol. Last, the enzyme diacylglycerol O-acyltransferase synthesizes triacylglycerol from diacylglycerol and a fatty acyl-CoA.

## Reactions among these elements
1. Dihydroxyacetone phosphate + NADH => Glycerol 3-phosphate + NAD; catalysed by Glycerol-3-phosphate dehydrogenase [NAD(+)], cytoplasmic (Gpd1)
2. Anteisoheneicosanoyl-CoA + Glycerol 3-phosphate => Coenzyme A + LysoPA(a-21:0/0:0); catalysed by Glycerol-3-phosphate acyltransferase (Gpam)
3. LysoPA(a-21:0/0:0) + Docosanoyl-CoA => Coenzyme A + PA(a-21:0/22:0); catalysed by 1-Acyl-sn-glycerol-3-phosphate acyltransferase
4. PA(a-21:0/22:0) + Water => DG(a-21:0/22:0/0:0) + Phosphate; catalysed by Phosphatidate phosphatase

## Proteins
Glycerol-3-phosphate dehydrogenase [NAD(+)], cytoplasmic (Gpd1, P13707)

## Metabolites
Anteisoheneicosanoyl-CoA; Coenzyme A; DG(a-21:0/22:0/0:0); Dihydroxyacetone phosphate; Docosanoyl-CoA; Glycerol 3-phosphate; Hydrogen Ion; LysoPA(a-21:0/0:0); NAD; NADH; PA(a-21:0/22:0); Phosphate; TG(a-21:0/22:0/16:0); Water

Pathway: De Novo Triacylglycerol Biosynthesis TG(a-21:0/22:0/16:0) (PW148006)